Glyoxylate and dicarboxylate metabolism in Lacticaseibacillus rhamnosus
Subsystem of Lactobacillus rhamnosus LMS2-1 (Tjmoutinho/Lactobacillus), a genome-scale metabolic model of Lacticaseibacillus rhamnosus. It holds 8 reactions and 11 genes.
The model file names no subsystems; reactions are grouped by the subsystem or pathway that their identifiers have in BiGG, VMH, KEGG or MetaCyc, so a group may be only a fragment of its pathway.

- NAD + Glycerate <=> NADH + H+ + Tartronate semialdehyde in the cytosol. (R)-Glycerate:NAD+ oxidoreductase (EC 1.1.1.60), encoded by 525361_._3_._peg_._1009 or 525361_._3_._peg_._1009.
- NADP + Glycerate <=> NADPH + H+ + Tartronate semialdehyde in the cytosol. (R)-Glycerate:NADP+ oxidoreductase (EC 1.1.1.60), encoded by 525361_._3_._peg_._1009 or 525361_._3_._peg_._1009.
- NAD + Glycine + Tetrahydrofolate <=> NADH + CO2 + NH3 + 5-10-Methylenetetrahydrofolate in the cytosol. glycine synthase (EC 1.4.4.2, 1.8.1.4, 2.1.2.10), encoded by 525361_._3_._peg_._750.
- 4-Hydroxy-2-oxoglutarate <=> Pyruvate + Glyoxalate in the cytosol. 4-hydroxy-2-oxoglutarate glyoxylate-lyase (pyruvate-forming) (EC 4.1.3.16, 4.1.3.42), encoded by ((525361_._3_._peg_._1158 or 525361_._3_._peg_._1159 or 525361_._3_._peg_._1613 or 525361_._3_._peg_._1621 or 525361_._3_._peg_._2859) and (525361_._3_._peg_._1159 or 525361_._3_._peg_._1621 or 525361_._3_._peg_._2859)) or (525361_._3_._peg_._1159 or 525361_._3_._peg_._1621 or 525361_._3_._peg_._2859).
- NADP + Glycolate <=> NADPH + Glyoxalate + H+ in the cytosol. Glycolate:NADP+ oxidoreductase (EC 1.1.1.26, 1.1.1.79), encoded by 525361_._3_._peg_._1427 and 525361_._3_._peg_._1427.
- NAD + Glycolate <=> NADH + Glyoxalate + H+ in the cytosol. Glycolate:NAD+ oxidoreductase (EC 1.1.1.26, 1.1.1.29, 1.1.99.14), encoded by (525361_._3_._peg_._1427 and 525361_._3_._peg_._1427) or 525361_._3_._peg_._1427.
- H2O + 2-Phosphoglycolate => Phosphate + Glycolate in the cytosol. 2-Phosphoglycolate phosphohydrolase (EC 3.1.3.18), encoded by 525361_._3_._peg_._1851.
- H+ + Hydroxypyruvate <=> CO2 + Glycolaldehyde in the cytosol. hydroxypyruvate carboxy-lyase (glycolaldehyde-forming) (EC 4.1.1.40), encoded by 525361_._3_._peg_._177 or 525361_._3_._peg_._178.